One subsystem of blankName (QuantitativeBiology/ai-hackathon-humangem), a genome-scale metabolic model of Homo sapiens: 13 reactions and 9 genes.

1. MAR03522, EC 1.3.8.7, 1.3.8.8
   4(R),8-dimethyl-nonanoyl-CoA + FAD -> 4(R),8-dimethyl-trans-2-nonenoyl-CoA + FADH2  (mitochondria)
   Genes: ACADL or ACADM
   Evidence: PMID 10407780, 9819701, 9469587, 10407780, 9819701, 9469587

2. MAR03523, EC 4.2.1.17
   4(R),8-dimethyl-trans-2-nonenoyl-CoA + H2O -> 3(S)-hydroxy-4(R),8-dimethyl-nonanoyl-CoA  (mitochondria)
   Genes: HADHA or ECHS1
   Evidence: PMID 10407780, 9819701, 9469587, 10407780, 9819701, 9469587

3. MAR03524, EC 1.1.1.35, 1.1.1.211
   3(S)-hydroxy-4(R),8-dimethyl-nonanoyl-CoA + NAD+ -> 3-oxo-4(R),8-dimethyl-nonanoyl-CoA + H+ + NADH  (mitochondria)
   Genes: HSD17B10 and HADHA and HADH
   Evidence: PMID 10407780, 9819701, 9469587, 10407780, 9819701, 9469587

4. MAR03525, EC 2.3.1.16, 1.1.1.211
   3-oxo-4(R),8-dimethyl-nonanoyl-CoA + CoA -> 2(R),6-dimethyl-heptanoyl-CoA + acetyl-CoA  (mitochondria)
   Genes: HADHA and HADHB and ACAA2
   Evidence: PMID 10407780, 9819701, 9469587, 10407780, 9819701, 9469587

5. MAR03526, EC 5.1.99.4
   2(R),6-dimethyl-heptanoyl-CoA -> 2(S),6-dimethyl-heptanoyl-CoA  (mitochondria)
   Genes: AMACR
   Evidence: PMID 10407780, 9819701, 9469587, 10407780, 9819701, 9469587

6. MAR03527, EC 1.3.8.7, 1.3.8.8
   2(S),6-dimethyl-heptanoyl-CoA + FAD -> 2,6-dimethyl-trans-2-heptenoyl-CoA + FADH2  (mitochondria)
   Genes: ACADL or ACADM
   Evidence: PMID 10407780, 9819701, 9469587, 9819701, 9469587, 10407780

7. MAR03528, EC 4.2.1.17
   2,6-dimethyl-trans-2-heptenoyl-CoA + H2O -> 3(S)-hydroxy-2(S),6-dimethyl-heptanoyl-CoA  (mitochondria)
   Genes: HADHA or ECHS1
   Evidence: PMID 9469587, 10407780, 9819701, 9469587, 10407780, 9819701

8. MAR03529, EC 1.1.1.35, 1.1.1.211
   3(S)-hydroxy-2(S),6-dimethyl-heptanoyl-CoA + NAD+ -> 3-oxo-(2S)-methylisocapryloyl-CoA + H+ + NADH  (mitochondria)
   Genes: HSD17B10 and HADHA and HADH
   Evidence: PMID 10407780, 9819701, 9469587, 10407780, 9819701, 9469587

9. MAR03530, EC 2.3.1.16, 1.1.1.211
   3-oxo-(2S)-methylisocapryloyl-CoA + CoA -> 4-methyl-pentanoyl-CoA + propanoyl-CoA  (mitochondria)
   Genes: HADHA and HADHB and ACAA2
   Evidence: PMID 10407780, 9819701, 9469587, 10407780, 9819701, 9469587

10. MAR03531, EC 1.3.8.7, 1.3.8.8
   4-methyl-pentanoyl-CoA + FAD -> 4-methyl-trans-2-pentenoyl-CoA + FADH2  (mitochondria)
   Genes: ACADL or ACADM
   Evidence: PMID 9469587, 9819701, 9819701, 10407780, 10407780, 9469587

11. MAR03532, EC 4.2.1.17
   4-methyl-trans-2-pentenoyl-CoA + H2O -> 3(S)-hydroxy-4-methyl-pentanoyl-CoA  (mitochondria)
   Genes: ECHS1
   Evidence: PMID 10407780, 9819701, 9469587, 10407780, 9819701, 9469587

12. MAR03533, EC 1.1.1.35, 1.1.1.211
   3(S)-hydroxy-4-methyl-pentanoyl-CoA + NAD+ -> 3-oxo-4-methyl-pentanoyl-CoA + H+ + NADH  (mitochondria)
   Genes: HSD17B10 and HADHA and HADH
   Evidence: PMID 10407780, 9819701, 9469587, 10407780, 9819701, 9469587

13. MAR03534, EC 2.3.1.16, 1.1.1.211
   3-oxo-4-methyl-pentanoyl-CoA + CoA -> acetyl-CoA + isobutyryl-CoA  (mitochondria)
   Genes: HADHA and HADHB and ACAA2
   Evidence: PMID 10407780, 9819701, 9469587, 10407780, 9819701, 9469587

Genes: ACADL, ACADM, HADHA, ECHS1, HSD17B10, HADH, HADHB, ACAA2, AMACR

Subsystem: Beta oxidation of branched-chain fatty acids (mitochondrial)